A KEGG organism pathway
Organism: Mycoplasmopsis californica HAZ160_1 (Prokaryotes > Bacteria > Mycoplasmatota > Mycoplasmopsis)
Genes are placed on KEGG's reference pathway by orthology. The organism may not use every step.
Only part of this genome's gene assignments is listed here.

Genes:
- lig (MCAL160_0603): DNA ligase (NAD+) [K01972; EC 6.5.1.2]
- dnaB (MCAL160_0793): replicative DNA helicase [K02314; EC 5.6.2.3]
- dnaG (MCAL160_0658): DNA primase [K02316; EC 2.7.7.101]
- dnaE (MCAL160_0038): DNA polymerase III subunit alpha [K02337; EC 2.7.7.7]
- dnaN (MCAL160_0008): DNA polymerase III subunit beta [K02338; EC 2.7.7.7]
- holA (MCAL160_0571): DNA polymerase III subunit delta [K02340; EC 2.7.7.7]
- dnaH (MCAL160_0055): DNA polymerase III subunit delta' [K02341; EC 2.7.7.7]
- dnaX (MCAL160_0049): DNA polymerase III subunit gamma/tau [K02343; EC 2.7.7.7]
- ssb (MCAL160_0419): single-strand DNA-binding protein [K03111]
- rnhC (MCAL160_0124): ribonuclease HII [K03470; EC 3.1.26.4]
- polC (MCAL160_0065): DNA polymerase III subunit alpha, Gram-positive type [K03763; EC 2.7.7.7]

Name of this pathway: DNA replication - Mycoplasmopsis californica HAZ160_1
KEGG pathway mcm03030
Class: Genetic Information Processing > Replication and repair

A complex network of interacting proteins and enzymes is required for DNA replication. Generally, DNA replication follows a multistep enzymatic pathway. At the DNA replication fork, a DNA helicase (DnaB or MCM complex) precedes the DNA synthetic machinery and unwinds the duplex parental DNA in cooperation with the SSB or RPA. On the leading strand, replication occurs continuously in a 5 to 3 direction, whereas on the lagging strand, DNA replication occurs discontinuously by synthesis and joining of short Okazaki fragments. In prokaryotes, the leading strand replication apparatus consists of a DNA polymerase (pol III core), a sliding clamp (beta), and a clamp loader (gamma delta complex). The DNA primase (DnaG) is needed to form RNA primers. Normally, during replication of the lagging-strand DNA template, an RNA primer is removed either by an RNase H or by the 5 to 3 exonuclease activity of DNA pol I, and the DNA ligase joins the Okazaki fragments. In eukaryotes, three DNA polymerases (alpha, delta, and epsilon) have been identified. DNA primase forms a permanent complex with DNA polymerase alpha. PCNA and RFC function as a clamp and a clamp loader. FEN 1 and RNase H1 remove the RNA from the Okazaki fragments and DNA ligase I joins the DNA.
